Selenocompound metabolism in Ruminococcus bromii 2 (metagenomic species pangenome msp_0045)
Subsystem of Gut microbiome atlas model msp_0045, a genome-scale metabolic model of Ruminococcus bromii 2 (metagenomic species pangenome msp_0045). It holds 6 reactions.
The model file names no subsystems; reactions are grouped by the subsystem or pathway that their identifiers have in BiGG, VMH, KEGG or MetaCyc, so a group may be only a fragment of its pathway.

- H2O + Selenomethionine ⇌ NH3 + 2-Oxobutyrate + Methaneselenol in the cytosol. Selenomethionine methanethiol-lyase (deaminating) (EC 4.4.1.11), no gene assigned.
- ATP + Selenate ⇌ PPi + Adenylylselenate in the cytosol. ATP:sulfate adenylyltransferase (EC 2.7.7.4), no gene assigned.
- Selenocysteine + O-Succinylhomoserine ⇌ Succinate + H+ + Selenocystathionine in the cytosol. O-Succinyl-L-homoserine succinate-lyase (adding cysteine) (EC 2.5.1.48), no gene assigned.
- H2O + Selenocystathionine → NH3 + Pyruvate + Selenohomocysteine in the cytosol. Selenocystathionine L-homocysteine-lyase (deaminating) (EC 4.4.1.8), no gene assigned.
- Selenocysteine + O-Phosphorylhomoserine ⇌ Phosphate + H+ + Selenocystathionine in the cytosol. O-Phosphorylhomoserine succinate-lyase (adding cysteine) (EC 2.5.1.48), no gene assigned.
- 3 NADPH + 3 H+ + Selenite → 3 H2O + 3 NADP + Selenide in the cytosol. Hydrogen selenide:NADP+ oxidoreductase (EC 1.8.1.-), no gene assigned.